One subsystem of NausubeliERTm2 (maureencarey/paradigm), a genome-scale metabolic model of an organism or community that the file does not name: 16 reactions and 2 genes.
The model file names no subsystems; reactions are grouped by the subsystem or pathway that their identifiers have in BiGG, VMH, KEGG or MetaCyc, so a group may be only a fragment of its pathway.

reaction | equation | compartment | EC | gene rule | PMID
Fatty acid synthase  n C80   lumped reaction | Acetyl-CoA + 8 H+ + 3 Malonyl CoA C24H33N7O19P3S + 6 Nicotinamide adenine dinucleotide phosphate - reduced -> 3 CO2 + 4 Coenzyme A + 2 H2O + 6 Nicotinamide adenine dinucleotide phosphate + Octanoate (n-C8:0) | cytoplasm | 2.3.1.85 | NERG_02227-t26_1-p1 | -
Fatty acid synthase  n C100 | 3 H+ + Malonyl CoA C24H33N7O19P3S + 2 Nicotinamide adenine dinucleotide phosphate - reduced + Octanoate (n-C8:0) -> CO2 + Coenzyme A + Decanoate (n-C10:0) + H2O + 2 Nicotinamide adenine dinucleotide phosphate | cytoplasm | 2.3.1.85 | NERG_02227-t26_1-p1 | -
Fatty acid synthase  n C120 | Decanoate (n-C10:0) + 3 H+ + Malonyl CoA C24H33N7O19P3S + 2 Nicotinamide adenine dinucleotide phosphate - reduced -> CO2 + Coenzyme A + Dodecanoate (n-C12:0) + H2O + 2 Nicotinamide adenine dinucleotide phosphate | cytoplasm | 2.3.1.85 | NERG_02227-t26_1-p1 | -
Fatty acid synthase  n C140 | Dodecanoate (n-C12:0) + 3 H+ + Malonyl CoA C24H33N7O19P3S + 2 Nicotinamide adenine dinucleotide phosphate - reduced -> CO2 + Coenzyme A + H2O + 2 Nicotinamide adenine dinucleotide phosphate + Tetradecanoate (n-C14:0) | cytoplasm | 2.3.1.85 | NERG_02227-t26_1-p1 | -
Fatty acid synthase  n C160 | 3 H+ + Malonyl CoA C24H33N7O19P3S + 2 Nicotinamide adenine dinucleotide phosphate - reduced + Tetradecanoate (n-C14:0) -> CO2 + Coenzyme A + H2O + Hexadecanoate (n-C16:0) + 2 Nicotinamide adenine dinucleotide phosphate | cytoplasm | 2.3.1.85 | NERG_02227-t26_1-p1 | -
Fatty acid synthase  n C180 | 3 H+ + Hexadecanoate (n-C16:0) + Malonyl CoA C24H33N7O19P3S + 2 Nicotinamide adenine dinucleotide phosphate - reduced -> CO2 + Coenzyme A + H2O + 2 Nicotinamide adenine dinucleotide phosphate + Octadecanoate (n-C18:0) | cytoplasm | 2.3.1.85 | NERG_02227-t26_1-p1 | -
Long-chain-fatty-acid-[acyl-carrier-protein] ligase (18:0) | Acyl carrier protein + ATP + Octadecanoate (n-C18:0) -> AMP + H+ + Octadecanoyl-ACP (n-C18:0ACP) + Diphosphate | cytoplasm | 6.2.1.20 | NERG_02008-t26_1-p1 | -
Long-chain-fatty-acid-[acyl-carrier-protein] ligase (16:0) | Acyl carrier protein + ATP + Hexadecanoate (n-C16:0) -> AMP + H+ + Palmitoyl-ACP (n-C16:0ACP) + Diphosphate | cytoplasm | 6.2.1.20 | NERG_02008-t26_1-p1 | -
Long-chain-fatty-acid-[acyl-carrier-protein] ligase (14:0) | Acyl carrier protein + ATP + Tetradecanoate (n-C14:0) -> AMP + H+ + Myristoyl-ACP (n-C14:0ACP) + Diphosphate | cytoplasm | 6.2.1.20 | NERG_02008-t26_1-p1 | -
Long-Chain-Fatty-Acid Coenzyme A Ligase | ATP + Coenzyme A + Dodecanoate (n-C12:0) -> AMP + Dodecanoyl-CoA (n-C12:0CoA) + Diphosphate | cytoplasm | - | - | -
Coniferonic acid:CoA ligase (AMP-forming) | ATP + Coniferonic acid (18:4(5Z,9Z,12Z,15Z)) + Coenzyme A -> AMP + Coniferonyl-coa + H+ + Diphosphate | cytoplasm | - | NERG_02008-t26_1-p1 | -
Fatty acid  CoA ligase  tetradecenoate | ATP + Coenzyme A + Tetradecenoate (n-C14:1) -> AMP + Diphosphate + Tetradecenoyl-CoA (n-C14:1CoA) | cytoplasm | 6.2.1.3 | NERG_02008-t26_1-p1 | -
Pinolenic acid:CoA ligase (AMP-forming) | ATP + Coenzyme A + Pinolenic acid (18:3(5Z,9Z,12Z)) -> AMP + Pinolenyl-coa + Diphosphate | cytoplasm | - | NERG_02008-t26_1-p1 | -
Long-chain-fatty-acid-[acyl-carrier-protein] ligase (18:1(9Z)) | Acyl carrier protein + ATP + Octadecenoate (18:1(9Z)) -> AMP + H+ + Cis-octadec-9-enoyl-[acyl-carrier protein] ((9Z)-n-C18:1) + Diphosphate | cytoplasm | - | NERG_02008-t26_1-p1 | -
Long-chain-fatty-acid-[acyl-carrier-protein] ligase (16:1(9Z)) | Acyl carrier protein + ATP + Hexadecenoate (n-C16:1) -> AMP + H+ + Cis-hexadec-9-enoyl-[acyl-carrier protein] (n-C16:1) + Diphosphate | cytoplasm | - | NERG_02008-t26_1-p1 | -
Long-chain-fatty-acid-[acyl-carrier-protein] ligase (18:1(11Z)) | Acyl carrier protein + ATP + Octadecenoate (n-C18:1) -> AMP + H+ + Cis-octadec-11-enoyl-[acyl-carrier protein] (n-C18:1) + Diphosphate | cytoplasm | - | NERG_02008-t26_1-p1 | -

Genes: NERG_02227-t26_1-p1, NERG_02008-t26_1-p1

Subsystem: Fatty Acid Metabolism